Sulfur cycle - Halobellus limi
KEGG pathway hlm01320
Organism: Halobellus limi (Prokaryotes > Archaea > Methanobacteriota > Halobellus)
The steps and any description are KEGG's general ones. This genome's genes are matched to them by orthology.
Class: Pathway map

Reactions:
  3'-Phosphoadenylyl sulfate => Sulfite. Thioredoxin + 3'-Phosphoadenylyl sulfate <=> Thioredoxin disulfide + Sulfite + Adenosine 3',5'-bisphosphate (R02021, EC 1.8.4.8). Catalysed by phosphoadenosine phosphosulfate reductase: DV707_10450.
  Thiosulfate => Tetrathionate. 2 Thiosulfate + 2 Ferricytochrome c <=> Tetrathionate + 2 Ferrocytochrome c (R00029, EC 1.8.2.2). Catalysed by thiosulfate dehydrogenase: DV707_01460.
  Hydrogen sulfide => L-Cysteine. O-Acetyl-L-serine + Hydrogen sulfide <=> L-Cysteine + Acetate (R00897, EC 2.5.1.47). Catalysed by cysteine synthase: DV707_07350.
  Links Hydrogen sulfide and Sulfur. Hydrogen sulfide + NAD+ <=> Sulfur + NADH + H+ (R10419, EC 1.8.1.18). Catalysed by CoA-dependent NAD(P)H sulfur oxidoreductase: DV707_14315.
  Links Hydrogen sulfide and Sulfur. Hydrogen sulfide + NADP+ <=> Sulfur + NADPH + H+ (R10438, EC 1.8.1.18). Catalysed by CoA-dependent NAD(P)H sulfur oxidoreductase: DV707_14315.

Modules complete in this genome:
  Cysteine biosynthesis, serine => cysteine (M00021)
  Sulfur reduction, sulfur => sulfide (M00986)
